One subsystem of iECH74115_1262 (pascalaldo/bigg_models_data), a genome-scale metabolic model of an organism or community that the file does not name: 18 reactions and 3 genes.

1. deoxyribose transport via diffusion extracellular to periplasm
   2-Deoxy-D-ribose [extracellular space] <-> 2-Deoxy-D-ribose [periplasm]
   Genes: ECH74115_0286 or ECH74115_3353

2. 3 Phospho D glycerate transport via diffusion extracellular to periplasm
   3-Phospho-D-glycerate [extracellular space] <-> 3-Phospho-D-glycerate [periplasm]
   Genes: ECH74115_0286 or ECH74115_3353

3. Salmochelin SX via diffusion extracellular to periplasm
   Salmochelin-SX [extracellular space] <-> Salmochelin-SX [periplasm]
   Genes: ECH74115_0286 or ECH74115_3353

4. citrate transport via diffusion extracellular to periplasm
   Isocitrate [extracellular space] <-> Isocitrate [periplasm]
   Genes: ECH74115_0286 or ECH74115_3353

5. L cystine transport via diffusion extracellular to periplasm
   L-Cystine [extracellular space] <-> L-Cystine [periplasm]
   Genes: ECH74115_0286 or ECH74115_3353

6. Oxaloacetate transport via diffusion extracellular to periplasm, EC 5.3.2.2
   Oxaloacetate [extracellular space] <-> Oxaloacetate [periplasm]
   Genes: ECH74115_0286 or ECH74115_3353

7. Tetrathionate transport via diffusion extracellular to periplasm
   Tetrathionate [extracellular space] <-> Tetrathionate [periplasm]
   Genes: ECH74115_0286 or ECH74115_3353

8. D Tagatose transport via diffusion extracellular to periplasm
   D-Tagatose [extracellular space] <-> D-Tagatose [periplasm]
   Genes: ECH74115_0286 or ECH74115_3353

9. cisaconitat transport via diffusion extracellular to periplasm
   cis-Aconitate [extracellular space] <-> cis-Aconitate [periplasm]
   Genes: ECH74115_0286 or ECH74115_3353

10. Aminoimidazole riboside transport via diffusion extracellular to periplasm
   Aminoimidazole-riboside [extracellular space] <-> Aminoimidazole-riboside [periplasm]
   Genes: ECH74115_0286 or ECH74115_3353

11. AEP transport via diffusion extracellular to periplasm
   2-Aminoethylphosphonate [extracellular space] <-> 2-Aminoethylphosphonate [periplasm]
   Genes: ECH74115_0286 or ECH74115_3353

12. D Glycerate 2 phosphate transport via diffusion extracellular to periplasm
   D-Glycerate-2-phosphate [extracellular space] <-> D-Glycerate-2-phosphate [periplasm]
   Genes: ECH74115_0286 or ECH74115_3353

13. Formamide transport via diffusion extracellular to periplasm
   Formamide [extracellular space] <-> Formamide [periplasm]
   Genes: ECH74115_0286 or ECH74115_3353

14. cellobiose transport transport via diffusion extracellular to periplasm
   cellobiose [extracellular space] <-> Cellobiose [periplasm]
   Genes: ECH74115_0286 or ECH74115_1090 or ECH74115_3353

15. raffinose transport transport via diffusion extracellular to periplasm
   Raffinose [extracellular space] <-> Raffinose [periplasm]
   Genes: ECH74115_0286 or ECH74115_1090 or ECH74115_3353

16. 3 hydroxyphenylacetic acid transport via diffusion extracellular to periplasm
   3 Hydroxyphenylacetic acid [extracellular space] <-> 3 Hydroxyphenylacetic acid [periplasm]
   Genes: ECH74115_0286 or ECH74115_1090 or ECH74115_3353

17. D Galactosamine transport transport via diffusion extracellular to periplasm
   D Galactosamine [extracellular space] <-> D Galactosamine [periplasm]
   Genes: ECH74115_0286 or ECH74115_1090 or ECH74115_3353

18. Salicin transport transport via diffusion extracellular to periplasm
   Salicin [extracellular space] <-> Salicin [periplasm]
   Genes: ECH74115_0286 or ECH74115_1090 or ECH74115_3353

Genes: ECH74115_0286, ECH74115_3353, ECH74115_1090

Subsystem: Transport Outer Membrane Porin